Pathway: Phenylalanine, tyrosine and tryptophan biosynthesis - Candidatus Arthromitus sp. SFB-mouse-NL
KEGG pathway aso00400
Organism: Candidatus Arthromitus sp. SFB-mouse-NL (Prokaryotes > Bacteria > Clostridia > Neoarthromitus)
Derived from the reference map by orthology, which does not show that the pathway is active here.
Class: Metabolism > Amino acid metabolism

[Shikimate pathway, phosphoenolpyruvate + erythrose-4P => chorismate (module M00022, complete in this genome)]
(1) Phosphoenolpyruvate + D-Erythrose 4-phosphate => 2-Dehydro-3-deoxy-D-arabino-heptonate 7-phosphate. Phosphoenolpyruvate + D-Erythrose 4-phosphate + H2O <=> 2-Dehydro-3-deoxy-D-arabino-heptonate 7-phosphate + Orthophosphate (R01826, EC 2.5.1.54). Catalysed by 3-deoxy-7-phosphoheptulonate synthase: SFBmNL_01271.
(2) 2-Dehydro-3-deoxy-D-arabino-heptonate 7-phosphate => 3-Dehydroquinate. 2-Dehydro-3-deoxy-D-arabino-heptonate 7-phosphate <=> 3-Dehydroquinate + Orthophosphate (R03083, EC 4.2.3.4). Catalysed by 3-dehydroquinate synthase: aroB (SFBmNL_01268).
(3) 3-Dehydroquinate <=> 3-Dehydroshikimate. 3-Dehydroquinate <=> 3-Dehydroshikimate + H2O (R03084, EC 4.2.1.10). Catalysed by 3-dehydroquinate dehydratase II: aroQ (SFBmNL_00211).
(4) 3-Dehydroshikimate <=> Shikimate. Shikimate + NADP+ <=> 3-Dehydroshikimate + NADPH + H+ (R02413, EC 1.1.1.25). Catalysed by shikimate dehydrogenase: aroE (SFBmNL_00210).
(5) Shikimate => Shikimate 3-phosphate. ATP + Shikimate <=> ADP + Shikimate 3-phosphate (R02412, EC 2.7.1.71). Catalysed by shikimate kinase: SFBmNL_00212.
(6) Shikimate 3-phosphate <=> 5-O-(1-Carboxyvinyl)-3-phosphoshikimate. Phosphoenolpyruvate + Shikimate 3-phosphate <=> Orthophosphate + 5-O-(1-Carboxyvinyl)-3-phosphoshikimate (R03460, EC 2.5.1.19). Catalysed by 3-phosphoshikimate 1-carboxyvinyltransferase: SFBmNL_01270.
(7) 5-O-(1-Carboxyvinyl)-3-phosphoshikimate => Chorismate. 5-O-(1-Carboxyvinyl)-3-phosphoshikimate <=> Chorismate + Orthophosphate (R01714, EC 4.2.3.5). Catalysed by chorismate synthase: aroC (SFBmNL_01269).

[Further reactions]
Phenylpyruvate <=> L-Phenylalanine. L-Phenylalanine + 2-Oxoglutarate <=> Phenylpyruvate + L-Glutamate (R00694, EC 2.6.1.1). Catalysed by aspartate aminotransferase: aspB (SFBmNL_00854).
3-(4-Hydroxyphenyl)pyruvate <=> L-Tyrosine. L-Tyrosine + 2-Oxoglutarate <=> 3-(4-Hydroxyphenyl)pyruvate + L-Glutamate (R00734, EC 2.6.1.1). Catalysed by aspartate aminotransferase: aspB.

[Modules complete in this genome]
Shikimate pathway, phosphoenolpyruvate + erythrose-4P => chorismate (M00022)
